AGORA2 Escherichia coli 1 2264: Transport, periplasmatic (part 4 of 6)
Organism: Escherichia coli 1 2264
1159 reactions.

reaction | equation | compartment | EC | gene rule | PMID
Glycyl-L-aspartate diffusion extracellular to periplasm | Glycyl-L-aspartate [extracellular space] <-> Glycyl-L-aspartate [periplasm] | several | - | - | -
Glycyl-L-aspartate transport via ABC system, periplasmatic | ATP [cytosol] + Glycyl-L-aspartate [periplasm] + H2O [cytosol] -> ADP [cytosol] + Glycyl-L-aspartate [cytosol] + H+ [cytosol] + phosphate [cytosol] | several | - | - | -
glycine betaine diffusion extracellular to periplasm | glycine betaine [extracellular space] <-> glycine betaine [periplasm] | several | - | - | -
Glycine betaine transport via ABC system, periplasmatic | ATP [cytosol] + glycine betaine [periplasm] + H2O [cytosol] -> ADP [cytosol] + glycine betaine [cytosol] + H+ [cytosol] + phosphate [cytosol] | several | - | - | -
Glycine betaine transport via proton symport, reversible, periplasmatic | glycine betaine [periplasm] + H+ [periplasm] <-> glycine betaine [cytosol] + H+ [cytosol] | several | - | - | -
Glycerol 3-phosphate diffusion extracellular to periplasm | Glycerol 3-phosphate [extracellular space] <-> Glycerol 3-phosphate [periplasm] | several | - | - | -
sn-Glycerol 3-phosphate transport via ABC system, periplasmatic | ATP [cytosol] + Glycerol 3-phosphate [periplasm] + H2O [cytosol] -> ADP [cytosol] + Glycerol 3-phosphate [cytosol] + H+ [cytosol] + phosphate [cytosol] | several | 3.6.3.20 | - | -
glycerol-3-phosphate transport in via proton symport irreversible, periplasmatic | Glycerol 3-phosphate [periplasm] + H+ [periplasm] -> Glycerol 3-phosphate [cytosol] + H+ [cytosol] | several | - | - | -
glycolate diffusion extracellular to periplasm | glycolate [extracellular space] <-> glycolate [periplasm] | several | - | - | -
glycolate transport via proton symport, reversible, periplasmatic | glycolate [periplasm] + H+ [periplasm] <-> glycolate [cytosol] + H+ [cytosol] | several | - | - | -
Gly-Cys diffusion extracellular to periplasm | Gly-Cys [extracellular space] <-> Gly-Cys [periplasm] | several | - | - | -
Gly-Cys ABC transporter, periplasmatic | ATP [cytosol] + Gly-Cys [periplasm] + H2O [cytosol] -> ADP [cytosol] + Gly-Cys [cytosol] + H+ [cytosol] + phosphate [cytosol] | several | - | - | -
Glycerol diffusion extracellular to periplasm | Glycerol [extracellular space] <-> Glycerol [periplasm] | several | - | - | -
Glycerol Transport via Channel, periplasmatic | Glycerol [cytosol] <-> Glycerol [periplasm] | several | - | - | -
Glycyl-L-glutamine diffusion extracellular to periplasm | Glycyl-L-glutamine [extracellular space] <-> Glycyl-L-glutamine [periplasm] | several | - | - | -
Glycyl-L-glutamine transport via ABC system, periplasmatic | ATP [cytosol] + Glycyl-L-glutamine [periplasm] + H2O [cytosol] -> ADP [cytosol] + Glycyl-L-glutamine [cytosol] + H+ [cytosol] + phosphate [cytosol] | several | - | - | -
Glycyl-L-glutamate diffusion extracellular to periplasm | Glycyl-L-glutamate [extracellular space] <-> Glycyl-L-glutamate [periplasm] | several | - | - | -
Glycyl-L-glutamate transport via ABC system, periplasmatic | ATP [cytosol] + Glycyl-L-glutamate [periplasm] + H2O [cytosol] -> ADP [cytosol] + Glycyl-L-glutamate [cytosol] + H+ [cytosol] + phosphate [cytosol] | several | - | - | -
Glycylleucine diffusion extracellular to periplasm | Glycylleucine [extracellular space] <-> Glycylleucine [periplasm] | several | - | - | -
Transport of Glycylleucine by the Apical Pept1 Amino Acid Transporters, periplasmatic | Glycylleucine [periplasm] + H+ [periplasm] -> Glycylleucine [cytosol] + H+ [cytosol] | several | - | - | -
Glycyl-L-methionine diffusion extracellular to periplasm | Glycyl-L-methionine [extracellular space] <-> Glycyl-L-methionine [periplasm] | several | - | - | -
Glycyl-L-methionine transport via ABC system, periplasmatic | ATP [cytosol] + Glycyl-L-methionine [periplasm] + H2O [cytosol] -> ADP [cytosol] + Glycyl-L-methionine [cytosol] + H+ [cytosol] + phosphate [cytosol] | several | - | - | -
Glycylphenylalanine diffusion extracellular to periplasm | Glycylphenylalanine [extracellular space] <-> Glycylphenylalanine [periplasm] | several | - | - | -
Glycyl-L-phenylalanine transport via ABC system, periplasmatic | ATP [cytosol] + Glycylphenylalanine [periplasm] + H2O [cytosol] -> ADP [cytosol] + Glycylphenylalanine [cytosol] + H+ [cytosol] + phosphate [cytosol] | several | - | - | -
Glycylproline diffusion extracellular to periplasm | Glycylproline [extracellular space] <-> Glycylproline [periplasm] | several | - | - | -
Glycyl-L-proline transport via ABC system, periplasmatic | ATP [cytosol] + Glycylproline [periplasm] + H2O [cytosol] -> ADP [cytosol] + Glycylproline [cytosol] + H+ [cytosol] + phosphate [cytosol] | several | - | - | -
Glycyl-L-tyrosine diffusion extracellular to periplasm | Glycyl-L-tyrosine [extracellular space] <-> Glycyl-L-tyrosine [periplasm] | several | - | - | -
Glycyl-L-tyrosine transport via ABC system, periplasmatic | ATP [cytosol] + Glycyl-L-tyrosine [periplasm] + H2O [cytosol] -> ADP [cytosol] + Glycyl-L-tyrosine [cytosol] + H+ [cytosol] + phosphate [cytosol] | several | - | - | -
Glycine diffusion extracellular to periplasm | Glycine [extracellular space] <-> Glycine [periplasm] | several | - | - | -
Glycine Reversible Transport via Proton Symport, periplasmatic | Glycine [periplasm] + H+ [periplasm] <-> Glycine [cytosol] + H+ [cytosol] | several | - | - | -
Gemfibrozil 1-O-Beta-Glucuronide diffusion extracellular to periplasm | Gemfibrozil 1-O-Beta-Glucuronide [extracellular space] <-> Gemfibrozil 1-O-Beta-Glucuronide [periplasm] | several | - | - | -
Glucuronate transport in via proton symport Gemfibrozil 1-O-Beta-Glucuronide, periplasmatic | Gemfibrozil 1-O-Beta-Glucuronide [periplasm] + H+ [periplasm] -> Gemfibrozil 1-O-Beta-Glucuronide [cytosol] + H+ [cytosol] | several | - | - | -
M3 Glucuronide diffusion extracellular to periplasm | M3 Glucuronide [extracellular space] <-> M3 Glucuronide [periplasm] | several | - | - | -
Glucuronate transport in via proton symport M3 Glucuronide, periplasmatic | M3 Glucuronide [periplasm] + H+ [periplasm] -> M3 Glucuronide [cytosol] + H+ [cytosol] | several | - | - | -
beta-glucuronidase reaction product export Gemfibrozil M3 (Benzoic Acid Metabolite), periplasmatic | Gemfibrozil M3 (Benzoic Acid Metabolite) [cytosol] -> Gemfibrozil M3 (Benzoic Acid Metabolite) [periplasm] | several | - | - | -
Gemfibrozil M3 (Benzoic Acid Metabolite) diffusion extracellular to periplasm | Gemfibrozil M3 (Benzoic Acid Metabolite) [extracellular space] <-> Gemfibrozil M3 (Benzoic Acid Metabolite) [periplasm] | several | - | - | -
M2 Glucuronide diffusion extracellular to periplasm | M2 Glucuronide [extracellular space] <-> M2 Glucuronide [periplasm] | several | - | - | -
Glucuronate transport in via proton symport M2 Glucuronide, periplasmatic | M2 Glucuronide [periplasm] + H+ [periplasm] -> M2 Glucuronide [cytosol] + H+ [cytosol] | several | - | - | -
beta-glucuronidase reaction product export Gemfibrozil M2 (Benzyl Alcohol Metabolite), periplasmatic | Gemfibrozil M2 (Benzyl Alcohol Metabolite) [cytosol] -> Gemfibrozil M2 (Benzyl Alcohol Metabolite) [periplasm] | several | - | - | -
Gemfibrozil M2 (Benzyl Alcohol Metabolite) diffusion extracellular to periplasm | Gemfibrozil M2 (Benzyl Alcohol Metabolite) [extracellular space] <-> Gemfibrozil M2 (Benzyl Alcohol Metabolite) [periplasm] | several | - | - | -
M1 Glucuronide diffusion extracellular to periplasm | M1 Glucuronide [extracellular space] <-> M1 Glucuronide [periplasm] | several | - | - | -
Glucuronate transport in via proton symport M1 Glucuronide, periplasmatic | M1 Glucuronide [periplasm] + H+ [periplasm] -> M1 Glucuronide [cytosol] + H+ [cytosol] | several | - | - | -
beta-glucuronidase reaction product export Gemfibrozil M1 (4-Ring Hydroxylated Metabolite), periplasmatic | Gemfibrozil M1 (4-Ring Hydroxylated Metabolite) [cytosol] -> Gemfibrozil M1 (4-Ring Hydroxylated Metabolite) [periplasm] | several | - | - | -
Gemfibrozil M1 (4-Ring Hydroxylated Metabolite) diffusion extracellular to periplasm | Gemfibrozil M1 (4-Ring Hydroxylated Metabolite) [extracellular space] <-> Gemfibrozil M1 (4-Ring Hydroxylated Metabolite) [periplasm] | several | - | - | -
beta-glucuronidase reaction product export Gemfibrozil, periplasmatic | Gemfibrozil [cytosol] -> Gemfibrozil [periplasm] | several | - | - | -
Gemfibrozil diffusion extracellular to periplasm | Gemfibrozil [extracellular space] <-> Gemfibrozil [periplasm] | several | - | - | -
Guanosine diffusion extracellular to periplasm | Guanosine [extracellular space] <-> Guanosine [periplasm] | several | - | - | -
Guanosine Transport in via Proton Symport Reversible, periplasmatic | Guanosine [periplasm] + H+ [periplasm] <-> Guanosine [cytosol] + H+ [cytosol] | several | - | - | -
glucuronide-thiomethyl-acetaminophen conjugate diffusion extracellular to periplasm | glucuronide-thiomethyl-acetaminophen conjugate [extracellular space] <-> glucuronide-thiomethyl-acetaminophen conjugate [periplasm] | several | - | - | -
Glucuronate transport in via proton symport glucuronide-thiomethyl-acetaminophen conjugate, periplasmatic | glucuronide-thiomethyl-acetaminophen conjugate [periplasm] + H+ [periplasm] -> glucuronide-thiomethyl-acetaminophen conjugate [cytosol] + H+ [cytosol] | several | - | - | -
Water diffusion extracellular to periplasm | H2O [extracellular space] <-> H2O [periplasm] | several | - | - | -
H2O Transport via Diffusion, periplasmatic | H2O [periplasm] <-> H2O [cytosol] | several | - | - | -
hydrogen transport, periplasmatic | Hydrogen [cytosol] <-> Hydrogen [periplasm] | several | - | - | -
Hydrogen diffusion extracellular to periplasm | Hydrogen [extracellular space] <-> Hydrogen [periplasm] | several | - | - | -
Hexadecanoate (n-C16:0) diffusion extracellular to periplasm | Hexadecanoate (n-C16:0) [extracellular space] <-> Hexadecanoate (n-C16:0) [periplasm] | several | - | - | -
Hexadecanoate transport via proton symport, periplasmatic | H+ [periplasm] + Hexadecanoate (n-C16:0) [periplasm] -> H+ [cytosol] + Hexadecanoate (n-C16:0) [cytosol] | several | - | - | -
hexanesulfonate diffusion extracellular to periplasm | hexanesulfonate [extracellular space] <-> hexanesulfonate [periplasm] | several | - | - | -
hexanesulfonate transport via ABC system, periplasmatic | ATP [cytosol] + H2O [cytosol] + hexanesulfonate [periplasm] -> ADP [cytosol] + H+ [cytosol] + hexanesulfonate [cytosol] + phosphate [cytosol] | several | - | - | -
Mercury (Hg+2) ABC transporter, periplasmatic | ATP [cytosol] + H2O [cytosol] + Hg2+ [cytosol] -> ADP [cytosol] + H+ [cytosol] + Hg2+ [periplasm] + phosphate [cytosol] | several | - | - | -
Hg2+ diffusion extracellular to periplasm | Hg2+ [extracellular space] <-> Hg2+ [periplasm] | several | - | - | -
L-histidine diffusion extracellular to periplasm | L-histidine [extracellular space] <-> L-histidine [periplasm] | several | - | - | -
Transport of L-Histidine by Y+ Transporter, periplasmatic | L-histidine [cytosol] <-> L-histidine [periplasm] | several | - | - | -
L-histidine transport via ABC system, periplasmatic | ATP [cytosol] + H2O [cytosol] + L-histidine [periplasm] -> ADP [cytosol] + H+ [cytosol] + L-histidine [cytosol] + phosphate [cytosol] | several | 3.6.3.21 | - | -
L histidine transport in via proton symport, periplasmatic | H+ [periplasm] + L-histidine [periplasm] -> H+ [cytosol] + L-histidine [cytosol] | several | - | - | -
Hesperetin 3,7-Diglucuronide diffusion extracellular to periplasm | Hesperetin 3,7-Diglucuronide [extracellular space] <-> Hesperetin 3,7-Diglucuronide [periplasm] | several | - | - | -
Glucuronate transport in via proton symport Hesperetin 3 7-Diglucuronide, periplasmatic | H+ [periplasm] + Hesperetin 3,7-Diglucuronide [periplasm] -> H+ [cytosol] + Hesperetin 3,7-Diglucuronide [cytosol] | several | - | - | -
Hesperetin 3-O-Glucuronide 7-Sulfate diffusion extracellular to periplasm | Hesperetin 3-O-Glucuronide 7-Sulfate [extracellular space] <-> Hesperetin 3-O-Glucuronide 7-Sulfate [periplasm] | several | - | - | -
Glucuronate transport in via proton symport Hesperetin 3-O-Glucuronide 7-Sulfate, periplasmatic | H+ [periplasm] + Hesperetin 3-O-Glucuronide 7-Sulfate [periplasm] -> H+ [cytosol] + Hesperetin 3-O-Glucuronide 7-Sulfate [cytosol] | several | - | - | -
Hesperetin 3-O-Glucuronide (Aglycone Of Hesperidin) diffusion extracellular to periplasm | Hesperetin 3-O-Glucuronide (Aglycone Of Hesperidin) [extracellular space] <-> Hesperetin 3-O-Glucuronide (Aglycone Of Hesperidin) [periplasm] | several | - | - | -
Glucuronate transport in via proton symport Hesperetin 3-O-Glucuronide (Aglycone Of Hesperidin), periplasmatic | H+ [periplasm] + Hesperetin 3-O-Glucuronide (Aglycone Of Hesperidin) [periplasm] -> H+ [cytosol] + Hesperetin 3-O-Glucuronide (Aglycone Of Hesperidin) [cytosol] | several | - | - | -
beta-glucuronidase reaction product export Hesperetin 3-O-Glucuronide (Aglycone Of Hesperidin), periplasmatic | Hesperetin 3-O-Glucuronide (Aglycone Of Hesperidin) [cytosol] -> Hesperetin 3-O-Glucuronide (Aglycone Of Hesperidin) [periplasm] | several | - | - | -
beta-glucuronidase reaction product export Hesperetin 3-O-Sulfate, periplasmatic | Hesperetin 3-O-Sulfate [cytosol] -> Hesperetin 3-O-Sulfate [periplasm] | several | - | - | -
Hesperetin 3-O-Sulfate diffusion extracellular to periplasm | Hesperetin 3-O-Sulfate [extracellular space] <-> Hesperetin 3-O-Sulfate [periplasm] | several | - | - | -
Hesperetin 7-O-Glucuronide 3-Sulfate diffusion extracellular to periplasm | Hesperetin 7-O-Glucuronide 3-Sulfate [extracellular space] <-> Hesperetin 7-O-Glucuronide 3-Sulfate [periplasm] | several | - | - | -
Glucuronate transport in via proton symport Hesperetin 7-O-Glucuronide 3-Sulfate, periplasmatic | H+ [periplasm] + Hesperetin 7-O-Glucuronide 3-Sulfate [periplasm] -> H+ [cytosol] + Hesperetin 7-O-Glucuronide 3-Sulfate [cytosol] | several | - | - | -
Hesperetin 7-O-Glucuronide (Aglycone Of Hesperidin) diffusion extracellular to periplasm | Hesperetin 7-O-Glucuronide (Aglycone Of Hesperidin) [extracellular space] <-> Hesperetin 7-O-Glucuronide (Aglycone Of Hesperidin) [periplasm] | several | - | - | -
Glucuronate transport in via proton symport Hesperetin 7-O-Glucuronide (Aglycone Of Hesperidin), periplasmatic | H+ [periplasm] + Hesperetin 7-O-Glucuronide (Aglycone Of Hesperidin) [periplasm] -> H+ [cytosol] + Hesperetin 7-O-Glucuronide (Aglycone Of Hesperidin) [cytosol] | several | - | - | -
beta-glucuronidase reaction product export Hesperetin 7-O-Glucuronide (Aglycone Of Hesperidin), periplasmatic | Hesperetin 7-O-Glucuronide (Aglycone Of Hesperidin) [cytosol] -> Hesperetin 7-O-Glucuronide (Aglycone Of Hesperidin) [periplasm] | several | - | - | -
beta-glucuronidase reaction product export Hesperetin 7-O-Sulfate, periplasmatic | Hesperetin 7-O-Sulfate [cytosol] -> Hesperetin 7-O-Sulfate [periplasm] | several | - | - | -
Hesperetin 7-O-Sulfate diffusion extracellular to periplasm | Hesperetin 7-O-Sulfate [extracellular space] <-> Hesperetin 7-O-Sulfate [periplasm] | several | - | - | -
beta-glucuronidase reaction product export Hesperetin, periplasmatic | Hesperetin [cytosol] -> Hesperetin [periplasm] | several | - | - | -
Hesperetin diffusion extracellular to periplasm | Hesperetin [extracellular space] <-> Hesperetin [periplasm] | several | - | - | -
Hypoxanthine diffusion extracellular to periplasm | Hypoxanthine [extracellular space] <-> Hypoxanthine [periplasm] | several | - | - | -
Hypoxanthine transport irreversible, periplasmatic | Hypoxanthine [periplasm] -> Hypoxanthine [cytosol] | several | - | - | -
proton diffusion extracellular to periplasm | H+ [extracellular space] <-> H+ [periplasm] | several | - | - | -
ibuprofen acyl glucuronide diffusion extracellular to periplasm | ibuprofen acyl glucuronide [extracellular space] <-> ibuprofen acyl glucuronide [periplasm] | several | - | - | -
Glucuronate transport in via proton symport ibuprofen acyl glucuronide, periplasmatic | H+ [periplasm] + ibuprofen acyl glucuronide [periplasm] -> H+ [cytosol] + ibuprofen acyl glucuronide [cytosol] | several | - | - | -
beta-glucuronidase reaction product export ibuprofen-S, periplasmatic | ibuprofen-S [cytosol] -> ibuprofen-S [periplasm] | several | - | - | -
ibuprofen-S diffusion extracellular to periplasm | ibuprofen-S [extracellular space] <-> ibuprofen-S [periplasm] | several | - | - | -
L-Idonate diffusion extracellular to periplasm | L-Idonate [extracellular space] <-> L-Idonate [periplasm] | several | - | - | -
L-idonate transport via proton symport, reversible, periplasmatic | H+ [periplasm] + L-Idonate [periplasm] <-> H+ [cytosol] + L-Idonate [cytosol] | several | 3.6.3 | - | -
L-isoleucine diffusion extracellular to periplasm | L-isoleucine [extracellular space] <-> L-isoleucine [periplasm] | several | - | - | -
L-isoleucine transport via ABC system, periplasmatic | ATP [cytosol] + H2O [cytosol] + L-isoleucine [periplasm] -> ADP [cytosol] + H+ [cytosol] + L-isoleucine [cytosol] + phosphate [cytosol] | several | - | - | -
L-isoleucine reversible transport via proton symport, periplasmatic | H+ [periplasm] + L-isoleucine [periplasm] <-> H+ [cytosol] + L-isoleucine [cytosol] | several | - | - | -
Transport of L-Isoleucine  via Sodium Symport, periplasmatic | L-isoleucine [periplasm] + Sodium [periplasm] -> L-isoleucine [cytosol] + Sodium [cytosol] | several | - | - | -
Indomethacin Glucuronide diffusion extracellular to periplasm | Indomethacin Glucuronide [extracellular space] <-> Indomethacin Glucuronide [periplasm] | several | - | - | -
Glucuronate transport in via proton symport Indomethacin Glucuronide, periplasmatic | H+ [periplasm] + Indomethacin Glucuronide [periplasm] -> H+ [cytosol] + Indomethacin Glucuronide [cytosol] | several | - | - | -
beta-glucuronidase reaction product export Indomethacin, periplasmatic | Indomethacin [cytosol] -> Indomethacin [periplasm] | several | - | - | -
Indomethacin diffusion extracellular to periplasm | Indomethacin [extracellular space] <-> Indomethacin [periplasm] | several | - | - | -
indole-3-acetate diffusion extracellular to periplasm | indole-3-acetate [extracellular space] <-> indole-3-acetate [periplasm] | several | - | - | -
Indole-3-acetate transport in via proton symport reversible, periplasmatic | H+ [periplasm] + indole-3-acetate [periplasm] <-> H+ [cytosol] + indole-3-acetate [cytosol] | several | - | - | -
Indole diffusion extracellular to periplasm | Indole [extracellular space] <-> Indole [periplasm] | several | - | - | -
Indole transport via proton symport, reversible, periplasmatic | H+ [periplasm] + Indole [periplasm] <-> H+ [cytosol] + Indole [cytosol] | several | - | - | -
Inosine diffusion extracellular to periplasm | Inosine [extracellular space] <-> Inosine [periplasm] | several | - | - | -
Inosine Transport in via Proton Symport, Reversible, periplasmatic | H+ [periplasm] + Inosine [periplasm] <-> H+ [cytosol] + Inosine [cytosol] | several | - | - | -
Indanyl Glucuronide M1 diffusion extracellular to periplasm | Indanyl Glucuronide M1 [extracellular space] <-> Indanyl Glucuronide M1 [periplasm] | several | - | - | -
Glucuronate transport in via proton symport Indanyl Glucuronide M1, periplasmatic | H+ [periplasm] + Indanyl Glucuronide M1 [periplasm] -> H+ [cytosol] + Indanyl Glucuronide M1 [cytosol] | several | - | - | -
beta-glucuronidase reaction product export Indinavir, periplasmatic | Indinavir [cytosol] -> Indinavir [periplasm] | several | - | - | -
Indinavir diffusion extracellular to periplasm | Indinavir [extracellular space] <-> Indinavir [periplasm] | several | - | - | -
Isethionic acid diffusion extracellular to periplasm | Isethionic acid [extracellular space] <-> Isethionic acid [periplasm] | several | - | - | -
isethionate transport via ABC system, periplasmatic | ATP [cytosol] + H2O [cytosol] + Isethionic acid [periplasm] -> ADP [cytosol] + H+ [cytosol] + Isethionic acid [cytosol] + phosphate [cytosol] | several | - | - | -
Isoniazid diffusion extracellular to periplasm | Isoniazid [extracellular space] <-> Isoniazid [periplasm] | several | - | - | -
Isoniazid permease, periplasmatic | Isoniazid [periplasm] <-> Isoniazid [cytosol] | several | - | - | -
Isosorbide 5-Mononitrate 2-Beta-D-Glucuronide diffusion extracellular to periplasm | Isosorbide 5-Mononitrate 2-Beta-D-Glucuronide [extracellular space] <-> Isosorbide 5-Mononitrate 2-Beta-D-Glucuronide [periplasm] | several | - | - | -
Glucuronate transport in via proton symport Isosorbide 5-Mononitrate 2-Beta-D-Glucuronide, periplasmatic | H+ [periplasm] + Isosorbide 5-Mononitrate 2-Beta-D-Glucuronide [periplasm] -> H+ [cytosol] + Isosorbide 5-Mononitrate 2-Beta-D-Glucuronide [cytosol] | several | - | - | -
beta-glucuronidase reaction product export Isosorbide 5-Mononitrate, periplasmatic | Isosorbide 5-Mononitrate [cytosol] -> Isosorbide 5-Mononitrate [periplasm] | several | - | - | -
Isosorbide 5-Mononitrate  diffusion extracellular to periplasm | Isosorbide 5-Mononitrate [extracellular space] <-> Isosorbide 5-Mononitrate [periplasm] | several | - | - | -
Ketoprofen Glucuronide diffusion extracellular to periplasm | Ketoprofen Glucuronide [extracellular space] <-> Ketoprofen Glucuronide [periplasm] | several | - | - | -
Glucuronate transport in via proton symport Ketoprofen Glucuronide, periplasmatic | H+ [periplasm] + Ketoprofen Glucuronide [periplasm] -> H+ [cytosol] + Ketoprofen Glucuronide [cytosol] | several | - | - | -
beta-glucuronidase reaction product export Ketoprofen (2-(3-Benzoylphenyl)Propionic Acid), periplasmatic | Ketoprofen (2-(3-Benzoylphenyl)Propionic Acid) [cytosol] -> Ketoprofen (2-(3-Benzoylphenyl)Propionic Acid) [periplasm] | several | - | - | -
Ketoprofen (2-(3-Benzoylphenyl)Propionic Acid) diffusion extracellular to periplasm | Ketoprofen (2-(3-Benzoylphenyl)Propionic Acid) [extracellular space] <-> Ketoprofen (2-(3-Benzoylphenyl)Propionic Acid) [periplasm] | several | - | - | -
potassium diffusion extracellular to periplasm | potassium [extracellular space] <-> potassium [periplasm] | several | - | - | -
potassium transport via uniport reversible (facilitated diffusion), periplasmatic | potassium [periplasm] <-> potassium [cytosol] | several | - | - | -
potassium proton antiporter irreversible, periplasmatic | H+ [periplasm] + potassium [cytosol] -> H+ [cytosol] + potassium [periplasm] | several | - | - | -
Lactulose diffusion extracellular to periplasm | Lactulose [extracellular space] <-> Lactulose [periplasm] | several | - | - | -
Lactulose transport via proton symport, periplasmatic | H+ [periplasm] + Lactulose [periplasm] <-> H+ [cytosol] + Lactulose [cytosol] | several | - | - | -
D-lactate diffusion extracellular to periplasm | D-lactate [extracellular space] <-> D-lactate [periplasm] | several | - | - | -
D-Lactate Transport via Proton Symport, periplasmatic | H+ [periplasm] + D-lactate [periplasm] <-> H+ [cytosol] + D-lactate [cytosol] | several | - | - | -
L-lactate diffusion extracellular to periplasm | L-lactate [extracellular space] <-> L-lactate [periplasm] | several | - | - | -
L-Lactate Reversible Transport via Proton Symport, periplasmatic | H+ [periplasm] + L-lactate [periplasm] <-> H+ [cytosol] + L-lactate [cytosol] | several | - | - | -
Lactose diffusion extracellular to periplasm | Lactose [extracellular space] <-> Lactose [periplasm] | several | - | - | -
lactose transport via ABC system (import), periplasmatic | ATP [cytosol] + H2O [cytosol] + Lactose [periplasm] -> ADP [cytosol] + H+ [cytosol] + Lactose [cytosol] + phosphate [cytosol] | several | - | - | -
Lactose transport via proton symport, periplasmatic | H+ [periplasm] + Lactose [periplasm] <-> H+ [cytosol] + Lactose [cytosol] | several | - | - | -
L-cysteate(1-) diffusion extracellular to periplasm | L-cysteate(1-) [extracellular space] <-> L-cysteate(1-) [periplasm] | several | - | - | -
L-cysteate transport via ABC system, periplasmatic | L-cysteate(1-) [periplasm] + ATP [cytosol] + H2O [cytosol] -> L-cysteate(1-) [cytosol] + ADP [cytosol] + H+ [cytosol] + phosphate [cytosol] | several | - | - | -
L-leucine diffusion extracellular to periplasm | L-leucine [extracellular space] <-> L-leucine [periplasm] | several | - | - | -
L-leucine transport via ABC system, periplasmatic | ATP [cytosol] + H2O [cytosol] + L-leucine [periplasm] -> ADP [cytosol] + H+ [cytosol] + L-leucine [cytosol] + phosphate [cytosol] | several | - | - | -
L-leucine reversible transport via proton symport, periplasmatic | H+ [periplasm] + L-leucine [periplasm] <-> H+ [cytosol] + L-leucine [cytosol] | several | - | - | -
Transport of L-Leucine via Sodium Symport, periplasmatic | L-leucine [periplasm] + Sodium [periplasm] -> L-leucine [cytosol] + Sodium [cytosol] | several | - | - | -
beta-glucuronidase reaction product export Losartan-E3174/ losartan-M6, periplasmatic | Losartan-E3174/ losartan-M6 [cytosol] -> Losartan-E3174/ losartan-M6 [periplasm] | several | - | - | -
Losartan-E3174/ losartan-M6 diffusion extracellular to periplasm | Losartan-E3174/ losartan-M6 [extracellular space] <-> Losartan-E3174/ losartan-M6 [periplasm] | several | - | - | -
Losartan-N1-glucuronide diffusion extracellular to periplasm | Losartan-N1-glucuronide [extracellular space] <-> Losartan-N1-glucuronide [periplasm] | several | - | - | -
Glucuronate transport in via proton symport Losartan-N1-glucuronide, periplasmatic | H+ [periplasm] + Losartan-N1-glucuronide [periplasm] -> H+ [cytosol] + Losartan-N1-glucuronide [cytosol] | several | - | - | -
Losartan-M4 (glucuronide derivative) diffusion extracellular to periplasm | Losartan-M4 (glucuronide derivative) [extracellular space] <-> Losartan-M4 (glucuronide derivative) [periplasm] | several | - | - | -
Glucuronate transport in via proton symport Losartan-M4 (glucuronide derivative), periplasmatic | H+ [periplasm] + Losartan-M4 (glucuronide derivative) [periplasm] -> H+ [cytosol] + Losartan-M4 (glucuronide derivative) [cytosol] | several | - | - | -
Losartan-N2-glucuronide / Losartan-M7 diffusion extracellular to periplasm | Losartan-N2-glucuronide / Losartan-M7 [extracellular space] <-> Losartan-N2-glucuronide / Losartan-M7 [periplasm] | several | - | - | -
Glucuronate transport in via proton symport Losartan-N2-glucuronide / Losartan-M7, periplasmatic | H+ [periplasm] + Losartan-N2-glucuronide / Losartan-M7 [periplasm] -> H+ [cytosol] + Losartan-N2-glucuronide / Losartan-M7 [cytosol] | several | - | - | -
beta-glucuronidase reaction product export Losartan, periplasmatic | Losartan [cytosol] -> Losartan [periplasm] | several | - | - | -
Losartan diffusion extracellular to periplasm | Losartan [extracellular space] <-> Losartan [periplasm] | several | - | - | -
Glycodeoxycholic Acid diffusion extracellular to periplasm | Glycodeoxycholic Acid [extracellular space] <-> Glycodeoxycholic Acid [periplasm] | several | - | - | -
Maltohexaose diffusion extracellular to periplasm | Maltohexaose [extracellular space] <-> Maltohexaose [periplasm] | several | - | - | -
maltohexaose transport via ABC system, periplasmatic | ATP [cytosol] + H2O [cytosol] + Maltohexaose [periplasm] -> ADP [cytosol] + H+ [cytosol] + Maltohexaose [cytosol] + phosphate [cytosol] | several | - | - | -
maltotriose diffusion extracellular to periplasm | maltotriose [extracellular space] <-> maltotriose [periplasm] | several | - | - | -
Maltotriose transport via ABC system, periplasmatic | ATP [cytosol] + H2O [cytosol] + maltotriose [periplasm] -> ADP [cytosol] + H+ [cytosol] + maltotriose [cytosol] + phosphate [cytosol] | several | 3.6.3 | - | -
Maltose diffusion extracellular to periplasm | Maltose [extracellular space] <-> Maltose [periplasm] | several | - | - | -
maltose transport via ABC system, periplasmatic | ATP [cytosol] + H2O [cytosol] + Maltose [periplasm] -> ADP [cytosol] + H+ [cytosol] + Maltose [cytosol] + phosphate [cytosol] | several | 3.6.3.19 | - | -
maltose transport via PEP:Pyr PTS, periplasmatic | Maltose [periplasm] + Phosphoenolpyruvate [cytosol] -> Maltose 6-phosphate [cytosol] + Pyruvate [cytosol] | several | - | - | -
(S)-malate(2-) diffusion extracellular to periplasm | L-malate [extracellular space] <-> L-malate [periplasm] | several | - | - | -
Malate transport via proton symport (2 H), periplasmatic | 2 H+ [periplasm] + L-malate [periplasm] -> 2 H+ [cytosol] + L-malate [cytosol] | several | - | - | -
L-malate reversible transport via proton symport, periplasmatic | H+ [periplasm] + L-malate [periplasm] <-> H+ [cytosol] + L-malate [cytosol] | several | - | - | -
D-Mannose 6-phosphate diffusion extracellular to periplasm | D-Mannose 6-phosphate [extracellular space] <-> D-Mannose 6-phosphate [periplasm] | several | - | - | -
Mannose-6-phosphate transport via phosphate antiport, periplasmatic | D-Mannose 6-phosphate [periplasm] + 2 phosphate [cytosol] -> D-Mannose 6-phosphate [cytosol] + 2 phosphate [periplasm] | several | - | - | -
mannotriose (beta-1,4) diffusion extracellular to periplasm | mannotriose (beta-1,4) [extracellular space] <-> mannotriose (beta-1,4) [periplasm] | several | - | - | -
mannotriose transport via ABC transporter, periplasmatic | ATP [cytosol] + H2O [cytosol] + mannotriose (beta-1,4) [periplasm] -> ADP [cytosol] + H+ [cytosol] + mannotriose (beta-1,4) [cytosol] + phosphate [cytosol] | several | - | - | -
D-Mannose diffusion extracellular to periplasm | D-Mannose [extracellular space] <-> D-Mannose [periplasm] | several | - | - | -
mannose transport via ABC transporter, periplasmatic | ATP [cytosol] + H2O [cytosol] + D-Mannose [periplasm] -> ADP [cytosol] + H+ [cytosol] + D-Mannose [cytosol] + phosphate [cytosol] | several | - | - | -
D-mannose transport via PEP:Pyr PTS, periplasmatic | D-Mannose [periplasm] + Phosphoenolpyruvate [cytosol] -> D-Mannose 6-phosphate [cytosol] + Pyruvate [cytosol] | several | - | - | -
Midazolam-Glucuronide diffusion extracellular to periplasm | Midazolam-Glucuronide [extracellular space] <-> Midazolam-Glucuronide [periplasm] | several | - | - | -
Glucuronate transport in via proton symport Midazolam-glucuronide, periplasmatic | H+ [periplasm] + Midazolam-Glucuronide [periplasm] -> H+ [cytosol] + Midazolam-Glucuronide [cytosol] | several | - | - | -
Midazolam Glucuronide diffusion extracellular to periplasm | Midazolam Glucuronide [extracellular space] <-> Midazolam Glucuronide [periplasm] | several | - | - | -
Glucuronate transport in via proton symport Midazolam Glucuronide, periplasmatic | H+ [periplasm] + Midazolam Glucuronide [periplasm] -> H+ [cytosol] + Midazolam Glucuronide [cytosol] | several | - | - | -
beta-glucuronidase reaction product export Midazolam, periplasmatic | Midazolam [cytosol] -> Midazolam [periplasm] | several | - | - | -
Midazolam diffusion extracellular to periplasm | Midazolam [extracellular space] <-> Midazolam [periplasm] | several | - | - | -
Melibiose diffusion extracellular to periplasm | Melibiose [extracellular space] <-> Melibiose [periplasm] | several | - | - | -
Melibiose transport in via symport, reversible, periplasmatic | H+ [periplasm] + Melibiose [periplasm] <-> H+ [cytosol] + Melibiose [cytosol] | several | - | - | -
methanol diffusion extracellular to periplasm | methanol [extracellular space] <-> methanol [periplasm] | several | - | - | -
Methanol Diffusion, periplasmatic | methanol [periplasm] <-> methanol [cytosol] | several | - | - | -
L-methionyl-L-alanine diffusion extracellular to periplasm | L-methionyl-L-alanine [extracellular space] <-> L-methionyl-L-alanine [periplasm] | several | - | - | -
L-methionyl-L-alanine transport via ABC system, periplasmatic | ATP [cytosol] + H2O [cytosol] + L-methionyl-L-alanine [periplasm] -> ADP [cytosol] + H+ [cytosol] + L-methionyl-L-alanine [cytosol] + phosphate [cytosol] | several | - | - | -
L-methionine-R-sulfoxide diffusion extracellular to periplasm | L-methionine-R-sulfoxide [extracellular space] <-> L-methionine-R-sulfoxide [periplasm] | several | - | - | -
L-methionine R-oxide transport via ABC system, periplasmatic | ATP [cytosol] + H2O [cytosol] + L-methionine-R-sulfoxide [periplasm] -> ADP [cytosol] + H+ [cytosol] + L-methionine-R-sulfoxide [cytosol] + phosphate [cytosol] | several | - | - | -
L-Methionine Sulfoxide diffusion extracellular to periplasm | L-Methionine Sulfoxide [extracellular space] <-> L-Methionine Sulfoxide [periplasm] | several | - | - | -
L-methionine S-oxide transport via ABC system, periplasmatic | ATP [cytosol] + H2O [cytosol] + L-Methionine Sulfoxide [periplasm] -> ADP [cytosol] + H+ [cytosol] + L-Methionine Sulfoxide [cytosol] + phosphate [cytosol] | several | - | - | -
D-Methionine diffusion extracellular to periplasm | D-Methionine [extracellular space] <-> D-Methionine [periplasm] | several | - | - | -
D-methionine transport via ABC system, periplasmatic | ATP [cytosol] + H2O [cytosol] + D-Methionine [periplasm] -> ADP [cytosol] + H+ [cytosol] + D-Methionine [cytosol] + phosphate [cytosol] | several | - | - | -
L-methionine diffusion extracellular to periplasm | L-methionine [extracellular space] <-> L-methionine [periplasm] | several | - | - | -
L-methionine transport via ABC system, periplasmatic | ATP [cytosol] + H2O [cytosol] + L-methionine [periplasm] -> ADP [cytosol] + H+ [cytosol] + L-methionine [cytosol] + phosphate [cytosol] | several | - | - | -
magnesium diffusion extracellular to periplasm | magnesium [extracellular space] <-> magnesium [periplasm] | several | - | - | -
magnesium transport via ABC system, periplasmatic | ATP [cytosol] + H2O [cytosol] + magnesium [periplasm] -> ADP [cytosol] + H+ [cytosol] + magnesium [cytosol] + phosphate [cytosol] | several | - | - | -
magnesium transport in/out via permease (no H+), periplasmatic | magnesium [cytosol] <-> magnesium [periplasm] | several | - | - | -
Misonidazole Glucuronide diffusion extracellular to periplasm | Misonidazole Glucuronide [extracellular space] <-> Misonidazole Glucuronide [periplasm] | several | - | - | -
Glucuronate transport in via proton symport Misonidazole Glucuronide, periplasmatic | H+ [periplasm] + Misonidazole Glucuronide [periplasm] -> H+ [cytosol] + Misonidazole Glucuronide [cytosol] | several | - | - | -
beta-glucuronidase reaction product export Misonidazole, periplasmatic | Misonidazole [cytosol] -> Misonidazole [periplasm] | several | - | - | -
Misonidazole diffusion extracellular to periplasm | Misonidazole [extracellular space] <-> Misonidazole [periplasm] | several | - | - | -
Menaquinone Secretion/ Uptake (Menaquinone 8), periplasmatic | Menaquinone 8 [cytosol] <-> Menaquinone 8 [periplasm] | several | - | - | -